A KEGG organism pathway
Organism: Porphyromonas gingivalis ATCC 33277 (Prokaryotes > Bacteria > Bacteroidota > Porphyromonas)
The steps and any description are KEGG's general ones. This genome's genes are matched to them by orthology.

Reactions
  L-Glutamine => Carbamoyl phosphate. 2 ATP + L-Glutamine + HCO3- + H2O <=> 2 ADP + Orthophosphate + L-Glutamate + Carbamoyl phosphate (R00575, EC 6.3.5.5). Catalysed by carbamoyl-phosphate synthase large subunit: PGN_1443; carbamoyl-phosphate synthase small subunit: PGN_1444.
  L-Glutamate <=> Ammonia. L-Glutamate + NADP+ + H2O <=> 2-Oxoglutarate + Ammonia + NADPH + H+ (R00248, EC 1.4.1.4). Catalysed by glutamate dehydrogenase (NADP+): PGN_1367.
  L-Glutamine => Ammonia. L-Glutamine + H2O <=> L-Glutamate + Ammonia (R00256, EC 6.3.5.5). Catalysed by carbamoyl-phosphate synthase large subunit: PGN_1443; carbamoyl-phosphate synthase small subunit: PGN_1444.

This pathway is Arginine biosynthesis - Porphyromonas gingivalis ATCC 33277.
KEGG pathway pgn00220
Class: Metabolism > Amino acid metabolism
